Starch and sucrose metabolism in Limosilactobacillus reuteri MM4-1A
Subsystem of Lactobacillus_reuteri_MM4_1A_ (opencobra/cobratoolbox), a genome-scale metabolic model of Limosilactobacillus reuteri MM4-1A. It holds 11 reactions and 4 genes.

1. Maltodextrin glucosidase (dextrin)
   Dextrin + 5 Water → 6 D-glucose  (cytosol)
   Genes: 548485.3.peg.258

2. Maltose phosphorylase
   Maltose + hydrogenphosphate ⇌ beta D-Glucose 1-phosphate + D-glucose  (cytosol)
   Genes: 548485.3.peg.286

3. alpha,alpha-Trehalose:orthophosphate beta-D-glucosyltransferase
   hydrogenphosphate + Trehalose ⇌ beta D-Glucose 1-phosphate + D-glucose  (cytosol)
   Genes: 548485.3.peg.286

4. Isomaltose 6-alpha-D-glucanohydrolase
   Water + Isomaltose, Brachiose → 2 D-glucose  (cytosol)
   Genes: 548485.3.peg.258

5. Maltodextrin glucosidase (maltoheptaose), EC 3.2.1.20
   Water + maltoheptaose → D-glucose + Maltohexaose  (cytosol)
   Genes: 548485.3.peg.258

6. Maltodextrin glucosidase (maltohexaose), EC 3.2.1.20
   Water + Maltohexaose → D-glucose + maltopentaose  (cytosol)
   Genes: 548485.3.peg.258

7. Maltodextrin glucosidase (maltopentaose), EC 3.2.1.20, 3.2.1.74
   Water + maltopentaose → D-glucose + Maltotetraose  (cytosol)
   Genes: 548485.3.peg.258

8. Maltodextrin glucosidase (maltotetraose)
   Water + Maltotetraose → D-glucose + maltotriose  (cytosol)
   Genes: 548485.3.peg.258

9. Maltodextrin Glucosidase (Maltotriose), EC 3.2.1.20
   Water + maltotriose → D-glucose + Maltose  (cytosol)
   Genes: 548485.3.peg.258

10. Alpha-Glucosidase, EC 3.2.1.20
   Water + Maltose → 2 D-glucose  (cytosol)
   Genes: 548485.3.peg.1610 or 548485.3.peg.258

11. maltose O-acetyltransferase, EC 2.3.1.79
   Acetyl-CoA + Maltose ⇌ Acetyl-maltose + Coenzyme A  (cytosol)
   Genes: 548485.3.peg.659